Path2Models BMID000000140532: Valine, leucine and isoleucine degradation
Organism: Beijerinckia indica subsp. indica (strain ATCC 9039 / DSM 1715 / NCIB 8712)
23 reactions and 32 genes.
The model assigns no subsystems; reactions are grouped by the KEGG pathway of their KEGG reaction, so a group may be only a fragment of its pathway. Arrows are two-way because the pipeline did not curate directions.

- acetoacetate + succinyl-CoA(5-) <=> acetoacetyl-CoA(4-) + succinate(2-) in the intracellular. succinyl-CoA:acetoacetate CoA-transferase (EC 2.8.3.5), encoded by Bind_1141 or Bind_1142 or Bind_3274.
- CoA + acetoacetyl-CoA(4-) <=> 2 acetyl-CoA(4-) in the intracellular. Acetyl-CoA:acetyl-CoA C-acetyltransferase (EC 2.3.1.16, 2.3.1.9), encoded by Bind_0427 or Bind_3058.
- CoA + 2-methylacetoacetyl-CoA(4-) <=> acetyl-CoA(4-) + propionyl-CoA(4-) in the intracellular. acetyl-CoA:propanoyl-CoA 2-C-acetyltransferase (EC 2.3.1.16, 2.3.1.9), encoded by Bind_1756.
- H(+) + (S)-methylmalonyl-CoA(5-) + ADP + phosphate <=> ATP + bicarbonate + propionyl-CoA(4-) in the intracellular. Propanoyl-CoA:carbon-dioxide ligase (ADP-forming) (EC 6.4.1.3), encoded by Bind_1317 or Bind_1318.
- CoA + NAD(+) + (S)-methylmalonate semialdehyde <=> NADH(2-) + CO(2) + propionyl-CoA(4-) in the intracellular. (S)-Methylmalonate semialdehyde:NAD+ oxidoreductase (CoA-propanoylating) (EC 1.2.1.27), encoded by Bind_0175 or Bind_0618.
- 2 H(+) + (S)-3-methyl-2-oxovalerate + Thiamine diphosphate <=> CO(2) + 2-Methyl-1-hydroxybutyl-TPP in the intracellular. R07603 (EC 1.2.4.4), encoded by Bind_1508 or Bind_3609.
- H(+) + [Dihydrolipoyllysine-residue (2-methylpropanoyl)transferase] S-(2-methylbutanoyl)dihydrolipoyllysine + Thiamine diphosphate <=> 2-Methyl-1-hydroxybutyl-TPP + Enzyme N6-(lipoyl)lysine in the intracellular. R07604 (EC 1.2.4.4), encoded by Bind_1508 or Bind_3609.
- H(+) + NADH(2-) + Enzyme N6-(lipoyl)lysine <=> dihydrolipoylprotein + NAD(+) in the intracellular. enzyme N6-(dihydrolipoyl)lysine:NAD+ oxidoreductase (EC 1.8.1.4), encoded by Bind_1508 or Bind_3609 or Bind_3607 or Bind_3608 or Bind_0119 or Bind_0120 or Bind_0121 or Bind_1505 or Bind_1506 or Bind_1507 or Bind_1529.
- dihydrolipoylprotein + 2-methylbutanoyl-CoA <=> CoA + [Dihydrolipoyllysine-residue (2-methylpropanoyl)transferase] S-(2-methylbutanoyl)dihydrolipoyllysine in the intracellular. (S)-2-methylbutanoyl-CoA:enzyme N6-(dihydrolipoyl)lysine S-(2-methylbutanoyl)transferase (EC 2.3.1.168), encoded by Bind_1508 or Bind_3609.
- H2O + NAD(+) + (S)-methylmalonate semialdehyde <=> 2 H(+) + NADH(2-) + methylmalonate(2-) in the intracellular. (S)-Methylmalonate semialdehyde:NAD+ oxidoreductase (EC 1.2.1.3), encoded by Bind_2852.
- 3-hydroxy-2-isobutyrate + NAD(+) <=> H(+) + NADH(2-) + (S)-methylmalonate semialdehyde in the intracellular. 3-Hydroxy-2-methylpropanoate:NAD+ oxidoreductase (EC 1.1.1.31, 1.1.1.35), encoded by Bind_0615 or Bind_1788 or Bind_2085.
- L-alanine zwitterion + (S)-methylmalonate semialdehyde <=> (S)-3-aminoisobutyric acid zwitterion + pyruvate in the intracellular. L-Alanine:3-oxopropanoate aminotransferase (EC 2.6.1.18), encoded by Bind_1242.
- H(+) + NADH(2-) + NH4(+) + 4-methyl-2-oxopentanoate <=> L-leucine zwitterion + H2O + NAD(+) in the intracellular. L-leucine:NAD+ oxidoreductase (deaminating) (EC 1.4.1.9), encoded by Bind_1139 or Bind_3545.
- 4-methyl-2-oxopentanoate + L-glutamate <=> L-leucine zwitterion + 2-oxoglutarate in the intracellular. L-Leucine:2-oxoglutarate aminotransferase (EC 2.6.1.42, 2.6.1.6, 2.6.1.67), encoded by Bind_1139 or Bind_3545.
- 3-methyl-2-oxobutanoate + L-glutamate <=> L-valine zwitterion + 2-oxoglutarate in the intracellular. L-Valine:2-oxoglutarate aminotransferase (EC 2.6.1.42, 2.6.1.6), encoded by Bind_1139 or Bind_3545.
- 2-oxoglutarate + L-isoleucine zwitterion <=> (S)-3-methyl-2-oxovalerate + L-glutamate in the intracellular. L-Isoleucine:2-oxoglutarate aminotransferase (EC 2.6.1.42, 2.6.1.67), encoded by Bind_1139 or Bind_3545.
- H2O + L-isoleucine zwitterion + dioxygen <=> NH4(+) + hydrogen peroxide + (S)-3-methyl-2-oxovalerate in the intracellular. L-Isoleucine:oxygen oxidoreductase (deaminating) (EC 1.4.3.2), encoded by Bind_1139 or Bind_3545.
- H(+) + NADH(2-) + NH4(+) + 3-methyl-2-oxobutanoate <=> L-valine zwitterion + H2O + NAD(+) in the intracellular. L-Valine:NAD+ oxidoreductase(deaminating) (EC 1.4.1.23, 1.4.1.9), encoded by Bind_1139 or Bind_3545.
- H2O + 3-methylbut-2-enoyl-CoA <=> 3-hydroxyisovaleryl-CoA in the intracellular. 3-Hydroxyisopentyl-CoA hydro-lyase (EC 4.2.1.17), encoded by Bind_0616.
- H2O + 2-methylbut-2-enoyl-CoA <=> (2S,3S)-3-hydroxy-2-methylbutanoyl-CoA(4-) in the intracellular. (2S,3S)-3-Hydroxy-2-methylbutanoyl-CoA hydro-liase (EC 4.2.1.17), encoded by Bind_0616.
- succinyl-CoA(5-) <=> (R)-methylmalonyl-CoA(5-) in the intracellular. (R)-Methylmalonyl-CoA CoA-carbonylmutase (EC 5.4.99.2), encoded by Bind_2199 or Bind_2200.
- (R)-methylmalonyl-CoA(5-) <=> (S)-methylmalonyl-CoA(5-) in the intracellular. Methylmalonyl-CoA epimerase (EC 5.1.99.1), encoded by Bind_2198.
- H2O + methacrylyl-CoA <=> (S)-3-hydroxyisobutyryl-CoA in the intracellular. (S)-3-Hydroxyisobutyryl-CoA hydro-lyase (EC 4.2.1.17), encoded by Bind_0616.